One subsystem of Model Exported from COBRA Toolbox (emilpaulitz/PCM), a genome-scale metabolic model of Arabidopsis thaliana: 3 reactions and 8 genes.

1. Carbamoyl-phosphate:L-ornithine carbamoyltransferase, EC 2.1.3.3
   L-Ornithine + Carbamoyl phosphate <-> Orthophosphate + L-Citrulline  (chloroplast)
   Genes: LOC9269231

2. CBP synthase, EC 6.3.5.5
   H2O, water + 2 Adenosine 5-triphosphate + Glutamine + Bicarbonate -> 2 Adenosine 5-diphosphate + Orthophosphate + Glutamate + 2 H+, proton + Carbamoyl phosphate  (chloroplast)
   Genes: lcl_NC_029256.1_prot_XP_015617454.1_2598 and CARA

3. Gln synthetase, EC 6.3.1.2
   Adenosine 5-triphosphate + Ammonia + Glutamate -> Adenosine 5-diphosphate + Orthophosphate + Glutamine + H+, proton  (chloroplast)
   Genes: LOC4337272 or lcl_NC_029257.1_prot_XP_015626102.1_3937 or lcl_NC_029258.1_prot_XP_015628694.1_3896 or lcl_NC_029258.1_prot_XP_015631679.1_1318 or lcl_NC_029259.1_prot_XP_015635322.1_3357

Genes: LOC9269231, lcl_NC_029256.1_prot_XP_015617454.1_2598, CARA, LOC4337272, lcl_NC_029257.1_prot_XP_015626102.1_3937, lcl_NC_029258.1_prot_XP_015628694.1_3896, lcl_NC_029258.1_prot_XP_015631679.1_1318, lcl_NC_029259.1_prot_XP_015635322.1_3357

Subsystem: MetaCyc:ornithine-citrulline shuttle